KBase model GCF_000583875.1: Methane metabolism
Organism: Chlamydia avium 10DC88
3 reactions and 1 gene.
The model file names no subsystems; reactions are grouped by the subsystem or pathway that their identifiers have in BiGG, VMH, KEGG or MetaCyc, so a group may be only a fragment of its pathway.

1. ATP:D-fructose-6-phosphate 1-phosphotransferase, EC 2.7.1.11
   ATP + D-fructose-6-phosphate → ADP + H+ + D-fructose-1,6-bisphosphate  (cytosol)

2. D-fructose-1,6-bisphosphate D-glyceraldehyde-3-phosphate-lyase (glycerone-phosphate-forming), EC 4.1.2.13
   D-fructose-1,6-bisphosphate ⇌ Glycerone-phosphate + Glyceraldehyde3-phosphate  (cytosol)
   Genes: RT28_RS01455

3. D-arabino-hex-3-ulose-6-phosphate isomerase, EC 5.3.1.27
   D-fructose-6-phosphate → D-arabino-6-Phospho-hex-3-ulose  (cytosol)